One subsystem of SRR22360838_bin.1 (ParkinsonLab/Chicken_microbiome), a genome-scale metabolic model of an organism or community that the file does not name: 5 reactions and 2 genes.

reaction | equation | compartment | EC | gene rule | PMID
alpha-D-Glucose 1-phosphate 1,6-phosphomutase | Glucose-1-phosphate <=> D-glucose-6-phosphate | cytosol | 5.4.2.2, 2.7.5.1 | k141_6749_2926_4473 | -
D-Ribose 1,5-phosphomutase | Ribose 1-phosphate <=> ribose-5-phosphate | cytosol | 5.4.2.7, 2.7.5.6 | k141_6749_2926_4473 or k141_7245_2139_979 | -
alpha-D-Hexose 1-phosphate 1,6-phosphomutase | alpha-D-Hexose 1-phosphate <=> alpha-D-Hexose 6-phosphate | cytosol | 5.4.2.2, 2.7.5.1 | k141_6749_2926_4473 | -
alpha-D-glucose 1,6-phosphomutase | Glucose-1-phosphate <=> beta-D-Glucose 6-phosphate | cytosol | 5.4.2.2, 2.7.5.1 | k141_6749_2926_4473 | -
D-Ribose 1,5-phosphomutase | Ribose 1-phosphate <=> alpha-D-Ribose 5-phosphate | cytosol | 5.4.2.7, 2.7.5.6 | k141_6749_2926_4473 or k141_7245_2139_979 | -

Subsystem: glycogen degradation II